Serinicoccus-marinus (paromita98/RECONSTRUCTION-OF-GENOME-SCALE-METABOLIC-MODEL): 6-hydroxymethyl-dihydropterin diphosphate biosynthesis III (Chlamydia)
Organism: Serinicoccus marinus
4 reactions and 1 gene.

- 3 H2O + GTP => PPi + 3 H+ + Formate + 2,5-Diamino-6-(5'-phosphoribosylamino)-4-pyrimidineone in the cytosol. GTP 7,8-8,9-dihydrolase (diphosphate-forming) (EC 3.5.4.25), encoded by NZ_CP043808_1_2641473_2640247.
- Dihydroneopterin => Glycolaldehyde + 6-hydroxymethyl dihydropterin in the cytosol. 2-amino-4-hydroxy-6-(D-erythro-1,2,3-trihydroxypropyl)-7,8-dihydropteridine glycolaldehyde-lyase (EC 4.1.2.25), no gene assigned.
- ATP + 6-hydroxymethyl dihydropterin => H+ + AMP + 2-Amino-4-hydroxy-6-hydroxymethyl-7-8-dihydropteridinediphosphate in the cytosol. ATP:2-amino-4-hydroxy-6-hydroxymethyl-7,8-dihydropteridine 6'-pyrophosphotransferase (EC 2.7.6.3), no gene assigned.
- ATP + 2-amino-6-[1-hydroxyethyl]-7-methyl-7,8-dihydropterin => 2 H+ + AMP + [1-(2-amino-7-methyl-4-oxo-7,8-dihydro-3H-pteridin-6-yl)]ethyl diphosphate in the cytosol. 2-amino-4-hydroxy-6-hydroxymethyldihydropteridine diphosphokinase (EC 2.7.6.3), no gene assigned.